Lactobacillus johnsonii strain UMNLJ94 (Tjmoutinho/Lactobacillus): Reactions with no subsystem (part 1 of 2)
Organism: Lactobacillus johnsonii
246 reactions and 180 genes.

reaction | equation | compartment | EC | gene rule | PMID
N-Acyl-L-aspartate amidohydrolase | H2O + N-Acyl-L-aspartate <-> L-Aspartate + Carboxylic acid | cytosol | 3.5.1.15 | 33959_._347_._peg_._1788 | -
aminopeptidase | H2O + gly-asp-L <-> Glycine + L-Aspartate | cytosol | 3.4.13.18 | 33959_._347_._peg_._1102 or 33959_._347_._peg_._1137 | -
Gly-Phe aminopeptidase | H2O + Gly-Phe <-> Glycine + L-Phenylalanine | cytosol | 3.4.11.2 | 33959_._347_._peg_._1102 or 33959_._347_._peg_._1137 | -
aminopeptidase | H2O + L-alanylglycine <-> Glycine + L-Alanine | cytosol | 3.4.13.18 | 33959_._347_._peg_._1102 or 33959_._347_._peg_._1137 | -
Gly-Try aminopeptidase | H2O + Gly-Tyr <-> Glycine + L-Tyrosine | cytosol | 3.4.11.2 | 33959_._347_._peg_._1102 or 33959_._347_._peg_._1137 | -
aminopeptidase | H2O + Gly-Gln <-> Glycine + L-Glutamine | cytosol | 3.4.13.18 | 33959_._347_._peg_._1102 or 33959_._347_._peg_._1137 | -
Gly-Cys aminopeptidase | H2O + Gly-Cys <-> Glycine + L-Cysteine | cytosol | 3.4.11.2 | 33959_._347_._peg_._1102 or 33959_._347_._peg_._1137 | -
methionyl aminopeptidase | H2O + gly-glu-L <-> L-Glutamate + Glycine | cytosol | - | 33959_._347_._peg_._1102 or 33959_._347_._peg_._1137 | -
10-Formyltetrahydrofolate:L-glutamate ligase (ADP-forming) | ATP + L-Glutamate + 10-Formyltetrahydrofolate -> ADP + Phosphate + H+ + 10-Formyl-THF-L-glutamate | cytosol | 6.3.2.12, 6.3.2.17 | 33959_._347_._peg_._1929 and 33959_._347_._peg_._1929 | -
methionyl aminopeptidase | H2O + ala-L-glu-L <-> L-Glutamate + L-Alanine | cytosol | - | 33959_._347_._peg_._1102 or 33959_._347_._peg_._1137 | -
4-Hydroxy-L-glutamate:2-oxoglutarate aminotransferase | 2-Oxoglutarate + 4-Hydroxy-L-glutamate <-> L-Glutamate + 4-Hydroxy-2-oxoglutarate | cytosol | 2.6.1.23 | 33959_._347_._peg_._364 | -
ATP:L-glutamate 1-phosphotransferase | ATP + L-Glutamate + H+ <-> ADP + L-Glutamyl 1-phosphate | cytosol | 2.7.2.13 | 33959_._347_._peg_._1727 | -
GramPositiveBiomass auto biomass | 41.2914 ATP + 0.00793966 NAD + 0.00793966 NADP + 0.00793966 CoA + 0.00793966 FAD + 0.00793966 Pyridoxal phosphate + 0.00793966 S-Adenosyl-L-methionine + 0.261005 L-Glutamate + 0.00793966 Heme + 0.00793966 Mn2+ + 0.409331 Glycine + 0.00793966 Zn2+ + 0.267561 L-Alanine + 0.0424026 GTP + 0.323695 L-Lysine + 0.148326 L-Aspartate + 0.00793966 GSH + 0.00793966 Sulfate + 0.193398 L-Arginine + 0.0261242 CTP + 0.261005 L-Glutamine + 0.216753 L-Serine + 0.00793966 TPP + 0.00793966 Cu2+ + 0.113498 L-Methionine + 0.0282247 UTP + 0.00793966 Ca2+ + 0.0544956 L-Tryptophan + 0.176189 L-Phenylalanine + 41.257 H+ + 0.11104 L-Tyrosine + 0.056954 L-Cysteine + 0.00793966 Tetrahydrofolate + 0.00793966 Cl- + 0.34746 L-Leucine + 0.0175968 dATP + 0.00793966 Putrescine + 0.0819482 L-Histidine + 0.161028 L-Proline + 0.148326 L-Asparagine + 0.00793966 Co2+ + 0.307716 L-Valine + 0.186842 L-Threonine + 0.00793966 Calomide + 0.00793966 10-Formyltetrahydrofolate + 0.00793966 K+ + 0.00793966 Riboflavin + 0.00928086 dGTP + 0.00793966 Mg + 0.00793966 Spermidine + 0.270429 L-Isoleucine + 0.00793966 5-Methyltetrahydrofolate + 0.00928086 dCTP + 0.0175968 TTP + 0.00793966 Siroheme + 0.00180606 Bactoprenyl diphosphate + 0.00793966 Fe2+ + 0.00793966 fe3 + 0.00180606 tcam + 0.00793966 ACP + 0.00793966 2-Demethylmenaquinone 8 + 0.00793966 Menaquinone 8 + 0.00858713 phosphatidylethanolamine dioctadecanoyl + 0.00858713 Phosphatidylglycerol dioctadecanoyl + 0.00793966 Ubiquinone-8 + 0.00180606 Peptidoglycan polymer (n subunits) + 0.00180606 glycerol teichoic acid (n=45), linked, unsubstituted + 0.00180606 glycerol teichoic acid (n=45), linked, D-ala substituted + 0.00180606 glycerol teichoic acid (n=45), linked, glucose substituted + 0.00858713 Diisoheptadecanoylphosphatidylethanolamine + 0.00858713 Dianteisoheptadecanoylphosphatidylethanolamine + 0.00858713 Diisoheptadecanoylphosphatidylglycerol + 0.00858713 Dianteisoheptadecanoylphosphatidylglycerol + 0.00180606 Stearoyllipoteichoic acid (n=24), linked, unsubstituted + 0.00180606 Isoheptadecanoyllipoteichoic acid (n=24), linked, unsubstituted + 0.00180606 Anteisoheptadecanoyllipoteichoic acid (n=24), linked, unsubstituted + 0.00180606 Stearoyllipoteichoic acid (n=24), linked, glucose substituted + 0.00180606 Isoheptadecanoyllipoteichoic acid (n=24), linked, glucose substituted + 0.00180606 Anteisoheptadecanoyllipoteichoic acid (n=24), linked, glucose substituted + 0.00180606 Stearoyllipoteichoic acid (n=24), linked, N-acetyl-D-glucosamine + 0.00180606 Isoheptadecanoyllipoteichoic acid (n=24), linked, N-acetyl-D-glucosamine + 0.00180606 Anteisoheptadecanoyllipoteichoic acid (n=24), linked, N-acetyl-D-glucosamine + 0.00180606 Stearoyllipoteichoic acid (n=24), linked, D-alanine substituted + 0.00180606 Isoheptadecanoyllipoteichoic acid (n=24), linked, D-alanine substituted + 0.00180606 Anteisoheptadecanoyllipoteichoic acid (n=24), linked, D-alanine substituted + 0.00858713 Stearoylcardiolipin (B. subtilis) + 0.00858713 Isoheptadecanoylcardiolipin (B. subtilis) + 0.00858713 Anteisoheptadecanoylcardiolipin (B. subtilis) + Protein biosynthesis + DNA replication + RNA transcription -> 45.354 H2O + 41.257 ADP + 41.2491 Phosphate + 0.184902 PPi + 0.00793966 Dimethylbenzimidazole + 0.00793966 Cobinamide + Biomass + 0.00793966 apo-ACP + 0.00722423 Peptidoglycan polymer (n-1 subunits) | cytosol | - | - | -
Peptidoglycan subunit synthesis | Undecaprenyl-diphospho-N-acetylmuramoyl--N-acetylglucosamine-L-ala-D-glu-meso-2-6-diaminopimeloyl-D-ala-D-ala + Peptidoglycan polymer (n-1 subunits) <-> Bactoprenyl diphosphate + Peptidoglycan polymer (n subunits) | cytosol | - | 33959_._347_._peg_._1506 or 33959_._347_._peg_._1557 or 33959_._347_._peg_._684 | -
Teichoic acid (D-alanine substituted) export | Prenol-45n teichoic acid-alanine substituted + Peptidoglycan polymer (n-1 subunits) -> H+ + Undecaprenylphosphate + glycerol teichoic acid (n=45), linked, D-ala substituted | cytosol | 3.6.3.40 | - | -
Teichoic acid (unsubstituted) export | Prenol-45n teichoic acid + Peptidoglycan polymer (n-1 subunits) -> H+ + Undecaprenylphosphate + glycerol teichoic acid (n=45), linked, unsubstituted | cytosol | 3.6.3.40 | - | -
Teichoic acid (glucose substituted) export | Prenol-45n teichoic acid-glucose substituted + Peptidoglycan polymer (n-1 subunits) -> H+ + Undecaprenylphosphate + glycerol teichoic acid (n=45), linked, glucose substituted | cytosol | 3.6.3.40 | - | -
methionyl aminopeptidase | H2O + ala-L-Thr-L <-> L-Alanine + L-Threonine | cytosol | - | 33959_._347_._peg_._1102 or 33959_._347_._peg_._1137 | -
aminopeptidase | H2O + Ala-Gln <-> L-Alanine + L-Glutamine | cytosol | 3.4.13.18 | 33959_._347_._peg_._1102 or 33959_._347_._peg_._1137 | -
aminopeptidase | H2O + ala-L-asp-L <-> L-Alanine + L-Aspartate | cytosol | 3.4.13.18 | 33959_._347_._peg_._1102 or 33959_._347_._peg_._1137 | -
aminopeptidase | H2O + Ala-His <-> L-Alanine + L-Histidine | cytosol | 3.4.13.18 | 33959_._347_._peg_._1102 or 33959_._347_._peg_._1137 | -
methionyl aminopeptidase | H2O + H+ + met-L-ala-L <-> L-Alanine + L-Methionine | cytosol | - | 33959_._347_._peg_._1102 or 33959_._347_._peg_._1137 | -
aminopeptidase | H2O + Gly-Met <-> Glycine + L-Methionine | cytosol | 3.4.13.18 | 33959_._347_._peg_._1102 or 33959_._347_._peg_._1137 | -
Gly-Leu aminopeptidase | H2O + Gly-Leu <-> Glycine + L-Leucine | cytosol | 3.4.11.2 | 33959_._347_._peg_._1102 or 33959_._347_._peg_._1137 | -
Glycodeoxycholate amidohydrolase | H2O + Glycodeoxycholate <-> Glycine + Deoxycholate | cytosol | 3.5.1.24 | 33959_._347_._peg_._627 | -
methionyl aminopeptidase | H2O + gly-asn-L <-> Glycine + L-Asparagine | cytosol | - | 33959_._347_._peg_._1102 or 33959_._347_._peg_._1137 | -
Taurodeoxycholate amidohydrolase | H2O + Taurodeoxycholate <-> Taurine + Deoxycholate | cytosol | 3.5.1.24 | 33959_._347_._peg_._627 | -
thiazole phosphate synthesis | ATP + L-Tyrosine + L-Cysteine + 1-deoxy-D-xylulose5-phosphate -> H2O + CO2 + PPi + AMP + L-Alanine + 2 H+ + 4-Methyl-5--2-phosphoethyl-thiazole + 4-Hydroxy-benzylalcohol | cytosol | - | 33959_._347_._peg_._1902 | -
O-Acylcarnitine acylhydrolase | H2O + O-Acylcarnitine <-> Carboxylic acid + H+ + Carnitine | cytosol | 3.1.1.28 | 33959_._347_._peg_._788 | -
rxn07056 | H2O + Amide <-> NH3 + Carboxylic acid | cytosol | 3.5.1.1, 3.5.1.12, 3.5.1.19 | 33959_._347_._peg_._36 or 33959_._347_._peg_._609 or 33959_._347_._peg_._962 | -
isohexadecanoyl-lipoteichoic acid synthesis (n=24), linked, unsubstituted | 24 CDPglycerol + Diglucosyl-1,2 diisohexadecanoylglycerol <-> 24 CMP + 24 H+ + Isohexadecanoyllipoteichoic acid (n=24), linked, unsubstituted | cytosol | 2.7.8.12 | 33959_._347_._peg_._632 | -
isohexadecanoyl-lipoteichoic acid synthesis (n=24), unlinked, D-alanine substituted | 24 ATP + 24 D-Alanine + Isohexadecanoyllipoteichoic acid (n=24), linked, unsubstituted -> 24 PPi + 24 AMP + 48 H+ + Isohexadecanoyllipoteichoic acid (n=24), linked, D-alanine substituted | cytosol | - | 33959_._347_._peg_._372 | -
isohexadecanoyl-lipoteichoic acid synthesis (n=24), linked, glucose substituted | 24 UDP-glucose + Isohexadecanoyllipoteichoic acid (n=24), linked, unsubstituted <-> 24 UDP + Isohexadecanoyllipoteichoic acid (n=24), linked, glucose substituted | cytosol | 2.4.1.52 | 33959_._347_._peg_._638 | -
DNA replication | -> DNA replication | cytosol | - | (33959_._347_._peg_._1004 or 33959_._347_._peg_._194) and 33959_._347_._peg_._1124 and 33959_._347_._peg_._1279 and 33959_._347_._peg_._1532 and 33959_._347_._peg_._1643 and 33959_._347_._peg_._1645 and 33959_._347_._peg_._1646 and 33959_._347_._peg_._1649 and 33959_._347_._peg_._1650 and 33959_._347_._peg_._1672 and 33959_._347_._peg_._179 and 33959_._347_._peg_._186 and 33959_._347_._peg_._1860 and 33959_._347_._peg_._1866 and 33959_._347_._peg_._187 and 33959_._347_._peg_._449 and 33959_._347_._peg_._556 and 33959_._347_._peg_._557 and 33959_._347_._peg_._626 | -
ATP:D-ribose-5-phosphate 1-phosphotransferase | ATP + H+ + ribose-5-phosphate <-> ADP + Ribose 1,5-bisphosphate | cytosol | 2.7.1.18 | 33959_._347_._peg_._1962 | -
isohexadecanoyl-phosphatidate cytidylyltransferase | CTP + 1,2-diisohexadecanoyl-sn-glycerol 3-phosphate <-> PPi + H+ + CDP-1,2-diisohexadecanoylglycerol | cytosol | 2.7.7.41 | 33959_._347_._peg_._1599 | -
isohexadecanoyl-CDPdiacylglycerol:sn-glycerol-3-phosphate 3-phosphatidyltransferase | Glycerol-3-phosphate + CDP-1,2-diisohexadecanoylglycerol <-> CMP + Diisohexadecanoylphosphatidylglycerophosphate | cytosol | 2.7.8.5 | 33959_._347_._peg_._798 | -
rxn03463 | CMP-N-acetylneuraminate + GT1a <-> CMP + H+ + GQ1 | cytosol | 2.4.99.8 | 33959_._347_._peg_._1130 | -
Acylneuraminyl hydrolase | Neu5Ac + GT1b <-> H2O + GQ1 | cytosol | 3.2.1.18 | 33959_._347_._peg_._702 | -
Lactose galactohydrolase | H2O + LACT <-> D-Glucose + Galactose | cytosol | 3.2.1.108, 3.2.1.23 | 33959_._347_._peg_._815 or (33959_._347_._peg_._422 or 33959_._347_._peg_._475) or 33959_._347_._peg_._814 or (33959_._347_._peg_._422 or 33959_._347_._peg_._475) | -
Maltodextrin glucosidase (maltopentaose) | H2O + Maltopentaose <-> D-Glucose + Maltotetraose | cytosol | - | 33959_._347_._peg_._719 | -
Maltodextrin glucosidase (maltohexaose) | H2O + Maltohexaose <-> D-Glucose + Maltopentaose | cytosol | - | 33959_._347_._peg_._719 | -
Maltodextrin glucosidase (maltotetraose) | H2O + Maltotetraose <-> D-Glucose + Amylotriose | cytosol | - | 33959_._347_._peg_._719 | -
D-glucose aldose-ketose-isomerase | D-Glucose <-> D-Fructose | cytosol | 5.3.1.5 | 33959_._347_._peg_._1967 | -
ATP:D-fructose 6-phosphotransferase | ATP + D-Fructose <-> ADP + H+ + D-fructose-6-phosphate | cytosol | 2.7.1.1, 2.7.1.4 | 33959_._347_._peg_._1637 | -
ITP:D-fructose-6-phosphate 1-phosphotransferase | ITP + D-fructose-6-phosphate <-> H+ + IDP + D-fructose-1,6-bisphosphate | cytosol | 2.7.1.11 | 33959_._347_._peg_._103 or 33959_._347_._peg_._1741 or 33959_._347_._peg_._1742 | -
UTP:D-fructose-6-phosphate 1-phosphotransferase | UTP + D-fructose-6-phosphate <-> UDP + H+ + D-fructose-1,6-bisphosphate | cytosol | 2.7.1.11 | 33959_._347_._peg_._103 or 33959_._347_._peg_._1741 or 33959_._347_._peg_._1742 | -
ADP:D-fructose-6-phosphate 1-phosphotransferase | ADP + D-fructose-6-phosphate <-> AMP + 2 H+ + D-fructose-1,6-bisphosphate | cytosol | 2.7.1.146 | 33959_._347_._peg_._1549 | -
CTP:D-fructose-6-phosphate 1-phosphotransferase | CTP + D-fructose-6-phosphate <-> H+ + CDP + D-fructose-1,6-bisphosphate | cytosol | 2.7.1.11 | 33959_._347_._peg_._103 or 33959_._347_._peg_._1741 or 33959_._347_._peg_._1742 | -
D-mannose-6-phosphate aldose-ketose-isomerase | D-mannose-6-phosphate <-> D-fructose-6-phosphate | cytosol | 5.3.1.8 | 33959_._347_._peg_._366 | -
D-glucose-6-phosphate aldose-ketose-isomerase | D-glucose-6-phosphate <-> D-fructose-6-phosphate | cytosol | 5.3.1.9 | 33959_._347_._peg_._1967 | -
Maltodextrin glucosidase (maltoheptaose) | H2O + Maltoheptaose <-> D-Glucose + Maltohexaose | cytosol | - | 33959_._347_._peg_._719 | -
beta-glucosidase (methyl-alpha-D-glucoside) | H2O + alpha-Methyl-D-glucoside <-> D-Glucose + Methanol | cytosol | 3.2.1.21 | 33959_._347_._peg_._702 | -
beta-glucosidase | H2O + beta-Methylglucoside <-> D-Glucose + Methanol | cytosol | 3.2.1.21 | 33959_._347_._peg_._702 | -
Gal-beta1->3GalNAc-beta1->4Gal-beta1->4Glc-beta1->1'Cer galactohydrolase | H2O + GA1 <-> Galactose + GA2 | cytosol | 3.2.1.23 | 33959_._347_._peg_._422 or 33959_._347_._peg_._475 | -
rxn06752 | H2O + GM2 <-> Neu5Ac + GA2 | cytosol | 3.2.1.18 | 33959_._347_._peg_._702 | -
rxn06394 | Neu5Ac + LacCer <-> H2O + GM3 | cytosol | 3.2.1.18 | 33959_._347_._peg_._702 | -
rxn03467 | H2O + GT1b <-> Neu5Ac + GD1b | cytosol | 3.2.1.18 | 33959_._347_._peg_._702 | -
rxn06760 | Neu5Ac + GM1 <-> H2O + GD1a | cytosol | 3.2.1.18 | 33959_._347_._peg_._702 | -
rxn03185 | CMP-N-acetylneuraminate + GD1a <-> CMP + H+ + GT1b | cytosol | 2.4.99.8 | 33959_._347_._peg_._1130 | -
rxn06759 | CMP-N-acetylneuraminate + GM1 <-> CMP + H+ + GD1b | cytosol | 2.4.99.8 | 33959_._347_._peg_._1130 | -
ATP:nucleoside-phosphate phosphotransferase | ATP + Nucleoside phosphate <-> ADP + NDP | cytosol | 2.7.4.4 | 33959_._347_._peg_._1126 | -
CDP-diacylglycerol synthetase (n-C14:1) | CTP + 1,2-ditetradec-7-enoyl-sn-glycerol 3-phosphate <-> PPi + H+ + CDP-1,2-ditetradec-7-enoylglycerol | cytosol | 2.7.7.41 | 33959_._347_._peg_._1599 | -
Phosphatidylglycerol synthase (n-C14:1) | Glycerol-3-phosphate + CDP-1,2-ditetradec-7-enoylglycerol <-> CMP + Phosphatidylglycerophosphate ditetradec-7-enoyl | cytosol | 2.7.8.5 | 33959_._347_._peg_._798 | -
Glycerophosphodiester phosphodiesterase (Glycerophosphoglycerol) | H2O + Glycerophosphoglycerol <-> H+ + Glycerol-3-phosphate + Glycerol | cytosol | 3.1.4.46 | 33959_._347_._peg_._48 or 33959_._347_._peg_._686 | -
isopentadecanoyl-CDPdiacylglycerol:sn-glycerol-3-phosphate 3-phosphatidyltransferase | Glycerol-3-phosphate + CDP-1,2-diisopentadecanoylglycerol <-> CMP + Diisopentadecanoylphosphatidylglycerophosphate | cytosol | 2.7.8.5 | 33959_._347_._peg_._798 | -
anteisopentadecanoyl-CDPdiacylglycerol:sn-glycerol-3-phosphate 3-phosphatidyltransferase | Glycerol-3-phosphate + CDP-1,2-dianteisopentadecanoylglycerol <-> CMP + Dianteisopentadecanoylphosphatidylglycerophosphate | cytosol | 2.7.8.5 | 33959_._347_._peg_._798 | -
Phosphatidylglycerol synthase (n-C16:0) | Glycerol-3-phosphate + CDP-1,2-dihexadecanoylglycerol <-> CMP + Phosphatidylglycerophosphate dihexadecanoyl | cytosol | 2.7.8.5 | 33959_._347_._peg_._798 | -
Phosphatidylglycerol synthase (n-C18:1) | Glycerol-3-phosphate + CDP-1,2-dioctadec-11-enoylglycerol <-> CMP + Phosphatidylglycerophosphate dioctadec-11-enoyl | cytosol | 2.7.8.5 | 33959_._347_._peg_._798 | -
Phosphatidylglycerol synthase (n-C18:0) | Glycerol-3-phosphate + CDP-1,2-dioctadecanoylglycerol <-> CMP + Phosphatidylglycerophosphate dioctadecanoyl | cytosol | 2.7.8.5 | 33959_._347_._peg_._798 | -
anteisoheptadecanoyl-CDPdiacylglycerol:sn-glycerol-3-phosphate 3-phosphatidyltransferase | Glycerol-3-phosphate + CDP-1,2-dianteisoheptadecanoylglycerol <-> CMP + Dianteisoheptadecanoylphosphatidylglycerophosphate | cytosol | 2.7.8.5 | 33959_._347_._peg_._798 | -
anteisoheptadecanoyl-Phosphatidylglycerophosphate phosphohydrolase | H2O + Dianteisoheptadecanoylphosphatidylglycerophosphate -> Phosphate + H+ + Dianteisoheptadecanoylphosphatidylglycerol | cytosol | 3.1.3.27 | - | -
anteisoheptadecanoyl-cardiolipin synthase | 2 Dianteisoheptadecanoylphosphatidylglycerol -> Glycerol + Anteisoheptadecanoylcardiolipin (B. subtilis) | cytosol | - | - | -
Phosphatidylglycerol synthase (n-C14:0) | Glycerol-3-phosphate + CDP-1,2-ditetradecanoylglycerol <-> CMP + Phosphatidylglycerophosphate ditetradecanoyl | cytosol | 2.7.8.5 | 33959_._347_._peg_._798 | -
isoheptadecanoyl-CDPdiacylglycerol:sn-glycerol-3-phosphate 3-phosphatidyltransferase | Glycerol-3-phosphate + CDP-1,2-diisoheptadecanoylglycerol <-> CMP + Diisoheptadecanoylphosphatidylglycerophosphate | cytosol | 2.7.8.5 | 33959_._347_._peg_._798 | -
isoheptadecanoyl-Phosphatidylglycerophosphate phosphohydrolase | H2O + Diisoheptadecanoylphosphatidylglycerophosphate -> Phosphate + H+ + Diisoheptadecanoylphosphatidylglycerol | cytosol | 3.1.3.27 | - | -
isoheptadecanoyl-cardiolipin synthase | 2 Diisoheptadecanoylphosphatidylglycerol -> Glycerol + Isoheptadecanoylcardiolipin (B. subtilis) | cytosol | - | - | -
isotetradecanoyl-CDPdiacylglycerol:sn-glycerol-3-phosphate 3-phosphatidyltransferase | Glycerol-3-phosphate + CDP-1,2-diisotetradecanoylglycerol <-> CMP + Diisotetradecanoylphosphatidylglycerophosphate | cytosol | 2.7.8.5 | 33959_._347_._peg_._798 | -
Phosphatidylglycerol synthase (n-C12:0) | Glycerol-3-phosphate + CDP-1,2-didodecanoylglycerol <-> CMP + Phosphatidylglycerophosphate didodecanoyl | cytosol | 2.7.8.5 | 33959_._347_._peg_._798 | -
Phosphatidylglycerol synthase (n-C16:1) | Glycerol-3-phosphate + CDP-1,2-dihexadec-9-enoylglycerol <-> CMP + Phosphatidylglycerophosphate dihexadec-9-enoyl | cytosol | 2.7.8.5 | 33959_._347_._peg_._798 | -
anteisoheptadecanoyl-glycerol-3-phosphate O-acyltransferase | Glycerol-3-phosphate + fa12coa -> CoA + 1-anteisoheptadecanoyl-sn-glycerol 3-phosphate | cytosol | 2.3.1.15 | - | -
anteisoheptadecanoyl-1-acylglycerol-3-phosphate O-acyltransferase | fa12coa + 1-anteisoheptadecanoyl-sn-glycerol 3-phosphate -> CoA + H+ + 1,2-dianteisoheptadecanoyl-sn-glycerol 3-phosphate | cytosol | 2.3.1.51 | - | -
anteisoheptadecanoyl-phosphatidate cytidylyltransferase | CTP + 1,2-dianteisoheptadecanoyl-sn-glycerol 3-phosphate <-> PPi + H+ + CDP-1,2-dianteisoheptadecanoylglycerol | cytosol | 2.7.7.41 | 33959_._347_._peg_._1599 | -
anteisoheptadecanoyl-CDPdiacylglycerol-serine O-phosphatidyltransferase | L-Serine + CDP-1,2-dianteisoheptadecanoylglycerol -> CMP + 2 H+ + Dianteisoheptadecanoylphosphatidylserine | cytosol | 2.7.8.8 | - | -
anteisoheptadecanoyl-phosphatidylserine decarboxylase | 2 H+ + Dianteisoheptadecanoylphosphatidylserine -> CO2 + Dianteisoheptadecanoylphosphatidylethanolamine | cytosol | 4.1.1.65 | - | -
anteisoheptadecanoyl-phosphatidic acid phosphatase | H2O + 1,2-dianteisoheptadecanoyl-sn-glycerol 3-phosphate -> Phosphate + H+ + 1,2-Dianteisoheptadecanoyl-sn-glycerol | cytosol | 3.1.3.4 | - | -
anteisoheptadecanoyl-UDP-glucosyltransferase (monoglucosyl) | UDP-glucose + 1,2-Dianteisoheptadecanoyl-sn-glycerol -> UDP + Monoglucosyl-1,2 dianteisoheptadecanoylglycerol | cytosol | - | - | -
anteisoheptadecanoyl-UDP-glucosyltransferase (diglucosyl) | UDP-glucose + Monoglucosyl-1,2 dianteisoheptadecanoylglycerol -> UDP + Diglucosyl-1,2 dianteisoheptadecanoylglycerol | cytosol | - | - | -
anteisoheptadecanoyl-lipoteichoic acid synthesis (n=24), linked, unsubstituted | 24 CDPglycerol + Diglucosyl-1,2 dianteisoheptadecanoylglycerol <-> 24 CMP + 24 H+ + Anteisoheptadecanoyllipoteichoic acid (n=24), linked, unsubstituted | cytosol | 2.7.8.12 | 33959_._347_._peg_._632 | -
anteisoheptadecanoyl-lipoteichoic acid synthesis (n=24), linked, glucose substituted | 24 UDP-glucose + Anteisoheptadecanoyllipoteichoic acid (n=24), linked, unsubstituted <-> 24 UDP + Anteisoheptadecanoyllipoteichoic acid (n=24), linked, glucose substituted | cytosol | 2.4.1.52 | 33959_._347_._peg_._638 | -
anteisoheptadecanoyl-lipoteichoic acid synthesis (n=24), unlinked, D-alanine substituted | 24 ATP + 24 D-Alanine + Anteisoheptadecanoyllipoteichoic acid (n=24), linked, unsubstituted -> 24 PPi + 24 AMP + 48 H+ + Anteisoheptadecanoyllipoteichoic acid (n=24), linked, D-alanine substituted | cytosol | - | 33959_._347_._peg_._372 | -
anteisoheptadecanoyl-lipoteichoic acid synthesis (n=24), linked, N-acetylglucosamine substituted | 24 UDP-N-acetylglucosamine + Anteisoheptadecanoyllipoteichoic acid (n=24), linked, unsubstituted -> 24 UDP + Anteisoheptadecanoyllipoteichoic acid (n=24), linked, N-acetyl-D-glucosamine | cytosol | 2.7.8.- | - | -
Lysophospholipase L2 (2-acylglycerophosphotidate, n-C18:0) | 2 H+ + Glycerol-3-phosphate + ocdca -> H2O + 2-octadecanoyl-sn-glycerol 3-phosphate | cytosol | 3.1.1.5 | - | -
Phospholipase A1 (phosphatidate, n-C18:0) (periplasm) | H+ + ocdca + 2-octadecanoyl-sn-glycerol 3-phosphate -> H2O + 1,2-dioctadecanoyl-sn-glycerol 3-phosphate | cytosol | 3.1.1.32 | - | -
CDP-diacylglycerol synthetase (n-C18:0) | CTP + 1,2-dioctadecanoyl-sn-glycerol 3-phosphate <-> PPi + H+ + CDP-1,2-dioctadecanoylglycerol | cytosol | 2.7.7.41 | 33959_._347_._peg_._1599 | -
Phosphatidate phosphatase (n-C18:0) | H2O + 1,2-dioctadecanoyl-sn-glycerol 3-phosphate -> Phosphate + H+ + 1,2-Diacyl-sn-glycerol dioctadecanoyl | cytosol | 3.1.3.4 | - | -
stearoyl-UDP-glucosyltransferase (monoglucosyl) | UDP-glucose + 1,2-Diacyl-sn-glycerol dioctadecanoyl -> UDP + Monoglucosyl-1,2 distearoylglycerol | cytosol | - | - | -
stearoyl-UDP-glucosyltransferase (diglucosyl) | UDP-glucose + Monoglucosyl-1,2 distearoylglycerol -> UDP + Diglucosyl-1,2 distearoylglycerol | cytosol | - | - | -
stearoyl-lipoteichoic acid synthesis (n=24), linked, unsubstituted | 24 CDPglycerol + Diglucosyl-1,2 distearoylglycerol <-> 24 CMP + 24 H+ + Stearoyllipoteichoic acid (n=24), linked, unsubstituted | cytosol | 2.7.8.12 | 33959_._347_._peg_._632 | -
stearoyl-lipoteichoic acid synthesis (n=24), linked, glucose substituted | 24 UDP-glucose + Stearoyllipoteichoic acid (n=24), linked, unsubstituted <-> 24 UDP + Stearoyllipoteichoic acid (n=24), linked, glucose substituted | cytosol | 2.4.1.52 | 33959_._347_._peg_._638 | -
stearoyl-lipoteichoic acid synthesis (n=24), unlinked, D-alanine substituted | 24 ATP + 24 D-Alanine + Stearoyllipoteichoic acid (n=24), linked, unsubstituted -> 24 PPi + 24 AMP + 48 H+ + Stearoyllipoteichoic acid (n=24), linked, D-alanine substituted | cytosol | - | 33959_._347_._peg_._372 | -
stearoyl-lipoteichoic acid synthesis (n=24), linked, N-acetylglucosamine substituted | 24 UDP-N-acetylglucosamine + Stearoyllipoteichoic acid (n=24), linked, unsubstituted -> 24 UDP + Stearoyllipoteichoic acid (n=24), linked, N-acetyl-D-glucosamine | cytosol | 2.7.8.- | - | -
isoheptadecanoyl-glycerol-3-phosphate O-acyltransferase | Glycerol-3-phosphate + fa11coa -> CoA + 1-isoheptadecanoyl-sn-glycerol 3-phosphate | cytosol | 2.3.1.15 | - | -
isoheptadecanoyl-1-acylglycerol-3-phosphate O-acyltransferase | fa11coa + 1-isoheptadecanoyl-sn-glycerol 3-phosphate -> CoA + H+ + 1,2-diisoheptadecanoyl-sn-glycerol 3-phosphate | cytosol | 2.3.1.51 | - | -
isoheptadecanoyl-phosphatidate cytidylyltransferase | CTP + 1,2-diisoheptadecanoyl-sn-glycerol 3-phosphate <-> PPi + H+ + CDP-1,2-diisoheptadecanoylglycerol | cytosol | 2.7.7.41 | 33959_._347_._peg_._1599 | -
isoheptadecanoyl-CDPdiacylglycerol-serine O-phosphatidyltransferase | L-Serine + CDP-1,2-diisoheptadecanoylglycerol -> CMP + 2 H+ + Diisoheptadecanoylphosphatidylserine | cytosol | 2.7.8.8 | - | -
isoheptadecanoyl-phosphatidylserine decarboxylase | 2 H+ + Diisoheptadecanoylphosphatidylserine -> CO2 + Diisoheptadecanoylphosphatidylethanolamine | cytosol | 4.1.1.65 | - | -
isoheptadecanoyl-phosphatidic acid phosphatase | H2O + 1,2-diisoheptadecanoyl-sn-glycerol 3-phosphate -> Phosphate + H+ + 1,2-Diisoheptadecanoyl-sn-glycerol | cytosol | 3.1.3.4 | - | -
isoheptadecanoyl-UDP-glucosyltransferase (monoglucosyl) | UDP-glucose + 1,2-Diisoheptadecanoyl-sn-glycerol -> UDP + Monoglucosyl-1,2 diisoheptadecanoylglycerol | cytosol | - | - | -
isoheptadecanoyl-UDP-glucosyltransferase (diglucosyl) | UDP-glucose + Monoglucosyl-1,2 diisoheptadecanoylglycerol -> UDP + Diglucosyl-1,2 diisoheptadecanoylglycerol | cytosol | - | - | -
isoheptadecanoyl-lipoteichoic acid synthesis (n=24), linked, unsubstituted | 24 CDPglycerol + Diglucosyl-1,2 diisoheptadecanoylglycerol <-> 24 CMP + 24 H+ + Isoheptadecanoyllipoteichoic acid (n=24), linked, unsubstituted | cytosol | 2.7.8.12 | 33959_._347_._peg_._632 | -
isoheptadecanoyl-lipoteichoic acid synthesis (n=24), linked, glucose substituted | 24 UDP-glucose + Isoheptadecanoyllipoteichoic acid (n=24), linked, unsubstituted <-> 24 UDP + Isoheptadecanoyllipoteichoic acid (n=24), linked, glucose substituted | cytosol | 2.4.1.52 | 33959_._347_._peg_._638 | -
isoheptadecanoyl-lipoteichoic acid synthesis (n=24), unlinked, D-alanine substituted | 24 ATP + 24 D-Alanine + Isoheptadecanoyllipoteichoic acid (n=24), linked, unsubstituted -> 24 PPi + 24 AMP + 48 H+ + Isoheptadecanoyllipoteichoic acid (n=24), linked, D-alanine substituted | cytosol | - | 33959_._347_._peg_._372 | -
isoheptadecanoyl-lipoteichoic acid synthesis (n=24), linked, N-acetylglucosamine substituted | 24 UDP-N-acetylglucosamine + Isoheptadecanoyllipoteichoic acid (n=24), linked, unsubstituted -> 24 UDP + Isoheptadecanoyllipoteichoic acid (n=24), linked, N-acetyl-D-glucosamine | cytosol | 2.7.8.- | - | -
NADH dehydrogenase (menaquinone-8 & 0 protons) | NADH + H+ + Menaquinone 8 -> NAD + Menaquinol 8 | cytosol | 1.6.5.3 | 33959_._347_._peg_._1782 | -
quinone reductase | NADH + H+ + 2-Demethylmenaquinone 8 <-> NAD + 2-Demethylmenaquinol 8 | cytosol | 1.6.5.2, 1.6.5.3 | 33959_._347_._peg_._1782 | -
ATP:sedoheptulose 1-phosphotransferase | ATP + Volemulose <-> ADP + Sedoheptulose 1-phosphate | cytosol | 2.7.1.3 | 33959_._347_._peg_._7 | -
reduced-riboflavin:NAD+ oxidoreductase | NADH + 2 H+ + Riboflavin <-> NAD + Reduced riboflavin | cytosol | 1.5.1.30, 1.5.1.41 | 33959_._347_._peg_._1133 or 33959_._347_._peg_._1699 | -
2-Acetolactate carboxy-lyase | H+ + ALCTT -> CO2 + ACTN | cytosol | 4.1.1.5 | 33959_._347_._peg_._433 | -
NAD kinase (dTTP) | NAD + TTP <-> NADP + H+ + dTDP | cytosol | 2.7.1.23 | 33959_._347_._peg_._825 | -
methionyl aminopeptidase | H2O + gly-pro-L -> Glycine + L-Proline | cytosol | - | 33959_._347_._peg_._1102 or 33959_._347_._peg_._1137 | -
isotetradecanoyl-phosphatidate cytidylyltransferase | CTP + 1,2-diisotetradecanoyl-sn-glycerol 3-phosphate <-> PPi + H+ + CDP-1,2-diisotetradecanoylglycerol | cytosol | 2.7.7.41 | 33959_._347_._peg_._1599 | -